blankName (SysBioChalmers/Yarrowia_Multifactor): N-Glycan biosynthesis
Organism: Yarrowia lipolytica CLIB122
10 reactions and 10 genes.

reaction | equation | compartment | EC | gene rule | PMID
alpha 1,2-mannosyltransferase | beta-D-mannosyldiacetylchitobiosyldiphosphodolichol [Golgi] + GDP-alpha-D-mannose [Golgi] + 1.81845 prot_Q6CHQ0 [cytoplasm] → alpha-D-mannosyl-beta-D-mannosyldiacetylchitobiosyldiphosphodolichol_C38H68N2O27P2(C5H8)n [Golgi] + GDP [Golgi] + H+_p+1 [Golgi] | several | - | YALI0A06589g | -
alpha 1,2-mannosyltransferase | beta-D-mannosyldiacetylchitobiosyldiphosphodolichol [Golgi] + GDP-alpha-D-mannose [Golgi] + 0.174016 prot_Q6CG17 [cytoplasm] → alpha-D-mannosyl-beta-D-mannosyldiacetylchitobiosyldiphosphodolichol_C38H68N2O27P2(C5H8)n [Golgi] + GDP [Golgi] + H+_p+1 [Golgi] | several | - | YALI0B01672g | -
alpha 1,2-mannosyltransferase | beta-D-mannosyldiacetylchitobiosyldiphosphodolichol [Golgi] + GDP-alpha-D-mannose [Golgi] + 12.4342 prot_Q6C7C7 [cytoplasm] → alpha-D-mannosyl-beta-D-mannosyldiacetylchitobiosyldiphosphodolichol_C38H68N2O27P2(C5H8)n [Golgi] + GDP [Golgi] + H+_p+1 [Golgi] | several | - | YALI0E01892g | -
alpha 1,2-mannosyltransferase | beta-D-mannosyldiacetylchitobiosyldiphosphodolichol [Golgi] + GDP-alpha-D-mannose [Golgi] + 5.74658 prot_Q6C0C8 [cytoplasm] → alpha-D-mannosyl-beta-D-mannosyldiacetylchitobiosyldiphosphodolichol_C38H68N2O27P2(C5H8)n [Golgi] + GDP [Golgi] + H+_p+1 [Golgi] | several | - | YALI0F25817g | -
beta-1,4 mannosyltransferase | GDP-alpha-D-mannose + N,N'-diacetylchitobiosyldiphosphodolichol + 5.82277 prot_Q6C3K2 → GDP + beta-D-mannosyldiacetylchitobiosyldiphosphodolichol | cytoplasm | - | YALI0E34133g | -
dolichol kinase | CTP + dolichol + 15.8818 prot_Q6C5D6 → H+_p+1 + CDP + dolichyl phosphate_C20H37O4P(C5H8)n | cytoplasm | - | YALI0E18942g | -
dolichyl-phosphate D-mannosyltransferase | GDP-alpha-D-mannose [cytoplasm] + dolichyl phosphate_C20H37O4P(C5H8)n [cytoplasm] + 0.0947579 prot_Q6CA34 [cytoplasm] → GDP [cytoplasm] + dolichyl D-mannosyl phosphate_C26H47O9P(C5H8)n [endoplasmic reticulum] | several | - | YALI0D06281g | -
dolichyl-phosphate-mannose--protein mannosyltransferase | dolichyl D-mannosyl phosphate_C26H47O9P(C5H8)n [endoplasmic reticulum] + 1.69557 prot_Q6CAY4 [cytoplasm] → H+_p+1 [endoplasmic reticulum] + dolichyl phosphate_C20H37O4P(C5H8)n [endoplasmic reticulum] + mannan [endoplasmic reticulum] | several | - | YALI0C23364g | -
dolichyl-phosphate-mannose--protein mannosyltransferase | dolichyl D-mannosyl phosphate_C26H47O9P(C5H8)n [endoplasmic reticulum] + 1.7007 prot_Q6C6V5 [cytoplasm] → H+_p+1 [endoplasmic reticulum] + dolichyl phosphate_C20H37O4P(C5H8)n [endoplasmic reticulum] + mannan [endoplasmic reticulum] | several | - | YALI0E05929g | -
dolichyl-phosphate-mannose--protein mannosyltransferase | dolichyl D-mannosyl phosphate_C26H47O9P(C5H8)n [endoplasmic reticulum] + 1.86326 prot_Q6C5U6 [cytoplasm] → H+_p+1 [endoplasmic reticulum] + dolichyl phosphate_C20H37O4P(C5H8)n [endoplasmic reticulum] + mannan [endoplasmic reticulum] | several | - | YALI0E15081g | -

Genes: YALI0A06589g, YALI0B01672g, YALI0E01892g, YALI0F25817g, YALI0E34133g, YALI0E18942g, YALI0D06281g, YALI0C23364g, YALI0E05929g, YALI0E15081g